Transport in an organism or community that the file does not name (part 92 of 103)
Subsystem of modelKMX_galactosidase (edkerk/pcSecYeastSpecies), a genome-scale metabolic model of an organism or community that the file does not name. It holds 21473 reactions and 269 genes.
The model file names no subsystems; reactions are grouped by the subsystem or pathway that their identifiers have in BiGG, VMH, KEGG or MetaCyc, so a group may be only a fragment of its pathway.

reaction | equation | compartment | EC | gene rule | PMID
antiport: beta-D-fructose vs urate [e]<=>[c] | beta-D-fructose [cytoplasm] + urate [extracellular] → beta-D-fructose [extracellular] + urate [cytoplasm] | several | - | KLMA_80273 | -
antiport: beta-D-fructose vs urate [e]<=>[c] | beta-D-fructose [extracellular] + urate [cytoplasm] → beta-D-fructose [cytoplasm] + urate [extracellular] | several | - | KLMA_50361 | -
antiport: beta-D-fructose vs urate [e]<=>[c] | beta-D-fructose [cytoplasm] + urate [extracellular] → beta-D-fructose [extracellular] + urate [cytoplasm] | several | - | KLMA_50360 | -
antiport: beta-D-fructose vs urate [e]<=>[c] | beta-D-fructose [extracellular] + urate [cytoplasm] → beta-D-fructose [cytoplasm] + urate [extracellular] | several | - | KLMA_50362 | -
antiport: beta-D-fructose vs urate [e]<=>[c] | beta-D-fructose [cytoplasm] + urate [extracellular] → beta-D-fructose [extracellular] + urate [cytoplasm] | several | - | KLMA_50361 | -
antiport: D-fructose vs urate [e]<=>[c] | D-fructose [extracellular] + urate [cytoplasm] → D-fructose [cytoplasm] + urate [extracellular] | several | - | KLMA_20402 | -
symport: D-fructose, H+ [e]<=>[c] | H+ [cytoplasm] + D-fructose [cytoplasm] → D-fructose [extracellular] + H+ [extracellular] | several | - | KLMA_50362 | -
symport: D-fructose, H+ [e]<=>[c] | D-fructose [extracellular] + H+ [extracellular] → H+ [cytoplasm] + D-fructose [cytoplasm] | several | - | KLMA_50362 | -
symport: D-fructose, H+ [e]<=>[c] | H+ [cytoplasm] + D-fructose [cytoplasm] → D-fructose [extracellular] + H+ [extracellular] | several | - | KLMA_20402 | -
symport: D-fructose, H+ [e]<=>[c] | D-fructose [extracellular] + H+ [extracellular] → H+ [cytoplasm] + D-fructose [cytoplasm] | several | - | KLMA_20402 | -
symport: D-fructose, H+ [e]<=>[c] | H+ [cytoplasm] + D-fructose [cytoplasm] → D-fructose [extracellular] + H+ [extracellular] | several | - | KLMA_20580 | -
symport: D-fructose, H+ [e]<=>[c] | D-fructose [extracellular] + H+ [extracellular] → H+ [cytoplasm] + D-fructose [cytoplasm] | several | - | KLMA_20580 | -
symport: D-fructose, H+ [e]<=>[c] | H+ [cytoplasm] + D-fructose [cytoplasm] → D-fructose [extracellular] + H+ [extracellular] | several | - | KLMA_70050 | -
symport: D-fructose, H+ [e]<=>[c] | D-fructose [extracellular] + H+ [extracellular] → H+ [cytoplasm] + D-fructose [cytoplasm] | several | - | KLMA_70050 | -
symport: D-fructose, H+ [e]<=>[c] | H+ [cytoplasm] + D-fructose [cytoplasm] → D-fructose [extracellular] + H+ [extracellular] | several | - | KLMA_20830 | -
symport: D-fructose, H+ [e]<=>[c] | D-fructose [extracellular] + H+ [extracellular] → H+ [cytoplasm] + D-fructose [cytoplasm] | several | - | KLMA_20830 | -
symport: D-fructose, H+ [e]<=>[c] | H+ [cytoplasm] + D-fructose [cytoplasm] → D-fructose [extracellular] + H+ [extracellular] | several | - | KLMA_30010 | -
symport: D-fructose, H+ [e]<=>[c] | D-fructose [extracellular] + H+ [extracellular] → H+ [cytoplasm] + D-fructose [cytoplasm] | several | - | KLMA_30010 | -
symport: D-fructose, H+ [e]<=>[c] | H+ [cytoplasm] + D-fructose [cytoplasm] → D-fructose [extracellular] + H+ [extracellular] | several | - | KLMA_30728 | -
symport: D-fructose, H+ [e]<=>[c] | D-fructose [extracellular] + H+ [extracellular] → H+ [cytoplasm] + D-fructose [cytoplasm] | several | - | KLMA_30728 | -
symport: D-fructose, H+ [e]<=>[c] | H+ [cytoplasm] + D-fructose [cytoplasm] → D-fructose [extracellular] + H+ [extracellular] | several | - | KLMA_80005 | -
symport: D-fructose, H+ [e]<=>[c] | D-fructose [extracellular] + H+ [extracellular] → H+ [cytoplasm] + D-fructose [cytoplasm] | several | - | KLMA_80005 | -
symport: D-fructose, H+ [e]<=>[c] | H+ [cytoplasm] + D-fructose [cytoplasm] → D-fructose [extracellular] + H+ [extracellular] | several | - | KLMA_20638 | -
symport: D-fructose, H+ [e]<=>[c] | D-fructose [extracellular] + H+ [extracellular] → H+ [cytoplasm] + D-fructose [cytoplasm] | several | - | KLMA_20638 | -
symport: D-fructose, H+ [e]<=>[c] | H+ [cytoplasm] + D-fructose [cytoplasm] → D-fructose [extracellular] + H+ [extracellular] | several | - | KLMA_50363 | -
symport: D-fructose, H+ [e]<=>[c] | D-fructose [extracellular] + H+ [extracellular] → H+ [cytoplasm] + D-fructose [cytoplasm] | several | - | KLMA_50363 | -
symport: D-fructose, H+ [e]<=>[c] | H+ [cytoplasm] + D-fructose [cytoplasm] → D-fructose [extracellular] + H+ [extracellular] | several | - | KLMA_10545 | -
symport: D-fructose, H+ [e]<=>[c] | D-fructose [extracellular] + H+ [extracellular] → H+ [cytoplasm] + D-fructose [cytoplasm] | several | - | KLMA_10545 | -
symport: D-fructose, H+ [e]<=>[c] | H+ [cytoplasm] + D-fructose [cytoplasm] → D-fructose [extracellular] + H+ [extracellular] | several | - | KLMA_50364 | -
symport: D-fructose, H+ [e]<=>[c] | D-fructose [extracellular] + H+ [extracellular] → H+ [cytoplasm] + D-fructose [cytoplasm] | several | - | KLMA_50364 | -
symport: D-fructose, H+ [e]<=>[c] | H+ [cytoplasm] + D-fructose [cytoplasm] → D-fructose [extracellular] + H+ [extracellular] | several | - | KLMA_60507 | -
symport: D-fructose, H+ [e]<=>[c] | D-fructose [extracellular] + H+ [extracellular] → H+ [cytoplasm] + D-fructose [cytoplasm] | several | - | KLMA_60507 | -
symport: D-fructose, H+ [e]<=>[c] | H+ [cytoplasm] + D-fructose [cytoplasm] → D-fructose [extracellular] + H+ [extracellular] | several | - | KLMA_30607 | -
symport: D-fructose, H+ [e]<=>[c] | D-fructose [extracellular] + H+ [extracellular] → H+ [cytoplasm] + D-fructose [cytoplasm] | several | - | KLMA_30607 | -
symport: D-fructose, H+ [e]<=>[c] | H+ [cytoplasm] + D-fructose [cytoplasm] → D-fructose [extracellular] + H+ [extracellular] | several | - | KLMA_60180 | -
symport: D-fructose, H+ [e]<=>[c] | D-fructose [extracellular] + H+ [extracellular] → H+ [cytoplasm] + D-fructose [cytoplasm] | several | - | KLMA_60180 | -
symport: D-fructose, H+ [e]<=>[c] | H+ [cytoplasm] + D-fructose [cytoplasm] → D-fructose [extracellular] + H+ [extracellular] | several | - | KLMA_70145 | -
symport: D-fructose, H+ [e]<=>[c] | D-fructose [extracellular] + H+ [extracellular] → H+ [cytoplasm] + D-fructose [cytoplasm] | several | - | KLMA_70145 | -
symport: D-fructose, H+ [e]<=>[c] | H+ [cytoplasm] + D-fructose [cytoplasm] → D-fructose [extracellular] + H+ [extracellular] | several | - | KLMA_80101 | -
symport: D-fructose, H+ [e]<=>[c] | D-fructose [extracellular] + H+ [extracellular] → H+ [cytoplasm] + D-fructose [cytoplasm] | several | - | KLMA_80101 | -
symport: D-fructose, H+ [e]<=>[c] | H+ [cytoplasm] + D-fructose [cytoplasm] → D-fructose [extracellular] + H+ [extracellular] | several | - | KLMA_10546 | -
symport: D-fructose, H+ [e]<=>[c] | D-fructose [extracellular] + H+ [extracellular] → H+ [cytoplasm] + D-fructose [cytoplasm] | several | - | KLMA_10546 | -
symport: D-fructose, H+ [e]<=>[c] | H+ [cytoplasm] + D-fructose [cytoplasm] → D-fructose [extracellular] + H+ [extracellular] | several | - | KLMA_10547 | -
symport: D-fructose, H+ [e]<=>[c] | D-fructose [extracellular] + H+ [extracellular] → H+ [cytoplasm] + D-fructose [cytoplasm] | several | - | KLMA_10547 | -
symport: D-fructose, H+ [e]<=>[c] | H+ [cytoplasm] + D-fructose [cytoplasm] → D-fructose [extracellular] + H+ [extracellular] | several | - | KLMA_50032 | -
symport: D-fructose, H+ [e]<=>[c] | D-fructose [extracellular] + H+ [extracellular] → H+ [cytoplasm] + D-fructose [cytoplasm] | several | - | KLMA_50032 | -
symport: D-fructose, H+ [e]<=>[c] | H+ [cytoplasm] + D-fructose [cytoplasm] → D-fructose [extracellular] + H+ [extracellular] | several | - | KLMA_80389 | -
symport: D-fructose, H+ [e]<=>[c] | D-fructose [extracellular] + H+ [extracellular] → H+ [cytoplasm] + D-fructose [cytoplasm] | several | - | KLMA_80389 | -
symport: D-fructose, H+ [e]<=>[c] | H+ [cytoplasm] + D-fructose [cytoplasm] → D-fructose [extracellular] + H+ [extracellular] | several | - | KLMA_70003 | -
symport: D-fructose, H+ [e]<=>[c] | D-fructose [extracellular] + H+ [extracellular] → H+ [cytoplasm] + D-fructose [cytoplasm] | several | - | KLMA_70003 | -
symport: D-fructose, H+ [e]<=>[c] | H+ [cytoplasm] + D-fructose [cytoplasm] → D-fructose [extracellular] + H+ [extracellular] | several | - | KLMA_80273 | -
symport: D-fructose, H+ [e]<=>[c] | D-fructose [extracellular] + H+ [extracellular] → H+ [cytoplasm] + D-fructose [cytoplasm] | several | - | KLMA_80273 | -
symport: D-fructose, H+ [e]<=>[c] | H+ [cytoplasm] + D-fructose [cytoplasm] → D-fructose [extracellular] + H+ [extracellular] | several | - | KLMA_50360 | -
symport: D-fructose, H+ [e]<=>[c] | D-fructose [extracellular] + H+ [extracellular] → H+ [cytoplasm] + D-fructose [cytoplasm] | several | - | KLMA_50360 | -
symport: D-fructose, H+ [e]<=>[c] | H+ [cytoplasm] + D-fructose [cytoplasm] → D-fructose [extracellular] + H+ [extracellular] | several | - | KLMA_50361 | -
symport: D-fructose, H+ [e]<=>[c] | D-fructose [extracellular] + H+ [extracellular] → H+ [cytoplasm] + D-fructose [cytoplasm] | several | - | KLMA_50361 | -
antiport: D-fructose vs urate [e]<=>[c] | D-fructose [cytoplasm] + urate [extracellular] → D-fructose [extracellular] + urate [cytoplasm] | several | - | KLMA_20402 | -
antiport: D-fructose vs urate [e]<=>[c] | D-fructose [extracellular] + urate [cytoplasm] → D-fructose [cytoplasm] + urate [extracellular] | several | - | KLMA_20580 | -
antiport: D-fructose vs urate [e]<=>[c] | D-fructose [cytoplasm] + urate [extracellular] → D-fructose [extracellular] + urate [cytoplasm] | several | - | KLMA_20580 | -
antiport: D-fructose vs urate [e]<=>[c] | D-fructose [extracellular] + urate [cytoplasm] → D-fructose [cytoplasm] + urate [extracellular] | several | - | KLMA_50363 | -
antiport: D-fructose vs urate [e]<=>[c] | D-fructose [cytoplasm] + urate [extracellular] → D-fructose [extracellular] + urate [cytoplasm] | several | - | KLMA_50363 | -
antiport: D-fructose vs urate [e]<=>[c] | D-fructose [extracellular] + urate [cytoplasm] → D-fructose [cytoplasm] + urate [extracellular] | several | - | KLMA_50364 | -
antiport: D-fructose vs urate [e]<=>[c] | D-fructose [cytoplasm] + urate [extracellular] → D-fructose [extracellular] + urate [cytoplasm] | several | - | KLMA_50364 | -
antiport: D-fructose vs urate [e]<=>[c] | D-fructose [extracellular] + urate [cytoplasm] → D-fructose [cytoplasm] + urate [extracellular] | several | - | KLMA_30607 | -
antiport: D-fructose vs urate [e]<=>[c] | D-fructose [cytoplasm] + urate [extracellular] → D-fructose [extracellular] + urate [cytoplasm] | several | - | KLMA_30607 | -
antiport: D-fructose vs urate [e]<=>[c] | D-fructose [extracellular] + urate [cytoplasm] → D-fructose [cytoplasm] + urate [extracellular] | several | - | KLMA_60180 | -
antiport: D-fructose vs urate [e]<=>[c] | D-fructose [cytoplasm] + urate [extracellular] → D-fructose [extracellular] + urate [cytoplasm] | several | - | KLMA_60180 | -
antiport: D-fructose vs urate [e]<=>[c] | D-fructose [extracellular] + urate [cytoplasm] → D-fructose [cytoplasm] + urate [extracellular] | several | - | KLMA_70145 | -
antiport: D-fructose vs urate [e]<=>[c] | D-fructose [cytoplasm] + urate [extracellular] → D-fructose [extracellular] + urate [cytoplasm] | several | - | KLMA_70145 | -
antiport: D-fructose vs urate [e]<=>[c] | D-fructose [extracellular] + urate [cytoplasm] → D-fructose [cytoplasm] + urate [extracellular] | several | - | KLMA_10545 | -
antiport: D-fructose vs urate [e]<=>[c] | D-fructose [cytoplasm] + urate [extracellular] → D-fructose [extracellular] + urate [cytoplasm] | several | - | KLMA_10545 | -
antiport: D-fructose vs urate [e]<=>[c] | D-fructose [extracellular] + urate [cytoplasm] → D-fructose [cytoplasm] + urate [extracellular] | several | - | KLMA_10546 | -
antiport: D-fructose vs urate [e]<=>[c] | D-fructose [cytoplasm] + urate [extracellular] → D-fructose [extracellular] + urate [cytoplasm] | several | - | KLMA_10546 | -
antiport: D-fructose vs urate [e]<=>[c] | D-fructose [extracellular] + urate [cytoplasm] → D-fructose [cytoplasm] + urate [extracellular] | several | - | KLMA_10547 | -
antiport: D-fructose vs urate [e]<=>[c] | D-fructose [cytoplasm] + urate [extracellular] → D-fructose [extracellular] + urate [cytoplasm] | several | - | KLMA_10547 | -
antiport: D-fructose vs urate [e]<=>[c] | D-fructose [extracellular] + urate [cytoplasm] → D-fructose [cytoplasm] + urate [extracellular] | several | - | KLMA_50032 | -
antiport: D-fructose vs urate [e]<=>[c] | D-fructose [cytoplasm] + urate [extracellular] → D-fructose [extracellular] + urate [cytoplasm] | several | - | KLMA_50032 | -
antiport: D-fructose vs urate [e]<=>[c] | D-fructose [extracellular] + urate [cytoplasm] → D-fructose [cytoplasm] + urate [extracellular] | several | - | KLMA_80389 | -
antiport: D-fructose vs urate [e]<=>[c] | D-fructose [cytoplasm] + urate [extracellular] → D-fructose [extracellular] + urate [cytoplasm] | several | - | KLMA_80389 | -
antiport: D-fructose vs urate [e]<=>[c] | D-fructose [extracellular] + urate [cytoplasm] → D-fructose [cytoplasm] + urate [extracellular] | several | - | KLMA_80273 | -
antiport: D-fructose vs urate [e]<=>[c] | D-fructose [cytoplasm] + urate [extracellular] → D-fructose [extracellular] + urate [cytoplasm] | several | - | KLMA_80273 | -
antiport: D-fructose vs urate [e]<=>[c] | D-fructose [extracellular] + urate [cytoplasm] → D-fructose [cytoplasm] + urate [extracellular] | several | - | KLMA_50360 | -
antiport: D-fructose vs urate [e]<=>[c] | D-fructose [cytoplasm] + urate [extracellular] → D-fructose [extracellular] + urate [cytoplasm] | several | - | KLMA_50360 | -
antiport: D-fructose vs urate [e]<=>[c] | D-fructose [extracellular] + urate [cytoplasm] → D-fructose [cytoplasm] + urate [extracellular] | several | - | KLMA_50361 | -
antiport: D-fructose vs urate [e]<=>[c] | D-fructose [cytoplasm] + urate [extracellular] → D-fructose [extracellular] + urate [cytoplasm] | several | - | KLMA_50361 | -
antiport: D-fructose vs urate [e]<=>[c] | D-fructose [extracellular] + urate [cytoplasm] → D-fructose [cytoplasm] + urate [extracellular] | several | - | KLMA_50362 | -
antiport: D-fructose vs urate [e]<=>[c] | D-fructose [cytoplasm] + urate [extracellular] → D-fructose [extracellular] + urate [cytoplasm] | several | - | KLMA_50362 | -
diffusion: D-fructose [e]<=>[c] | D-fructose [extracellular] → D-fructose [cytoplasm] | several | - | KLMA_50362 | -
diffusion: D-fructose [e]<=>[c] | D-fructose [cytoplasm] → D-fructose [extracellular] | several | - | KLMA_50362 | -
diffusion: D-fructose [e]<=>[c] | D-fructose [extracellular] → D-fructose [cytoplasm] | several | - | KLMA_20402 | -
diffusion: D-fructose [e]<=>[c] | D-fructose [cytoplasm] → D-fructose [extracellular] | several | - | KLMA_20402 | -
diffusion: D-fructose [e]<=>[c] | D-fructose [extracellular] → D-fructose [cytoplasm] | several | - | KLMA_20580 | -
diffusion: D-fructose [e]<=>[c] | D-fructose [cytoplasm] → D-fructose [extracellular] | several | - | KLMA_20580 | -
diffusion: D-fructose [e]<=>[c] | D-fructose [extracellular] → D-fructose [cytoplasm] | several | - | KLMA_70050 | -
diffusion: D-fructose [e]<=>[c] | D-fructose [cytoplasm] → D-fructose [extracellular] | several | - | KLMA_70050 | -
diffusion: D-fructose [e]<=>[c] | D-fructose [extracellular] → D-fructose [cytoplasm] | several | - | KLMA_20830 | -
diffusion: D-fructose [e]<=>[c] | D-fructose [cytoplasm] → D-fructose [extracellular] | several | - | KLMA_20830 | -
diffusion: D-fructose [e]<=>[c] | D-fructose [extracellular] → D-fructose [cytoplasm] | several | - | KLMA_30010 | -
diffusion: D-fructose [e]<=>[c] | D-fructose [cytoplasm] → D-fructose [extracellular] | several | - | KLMA_30010 | -
diffusion: D-fructose [e]<=>[c] | D-fructose [extracellular] → D-fructose [cytoplasm] | several | - | KLMA_30728 | -
diffusion: D-fructose [e]<=>[c] | D-fructose [cytoplasm] → D-fructose [extracellular] | several | - | KLMA_30728 | -
diffusion: D-fructose [e]<=>[c] | D-fructose [extracellular] → D-fructose [cytoplasm] | several | - | KLMA_80005 | -
diffusion: D-fructose [e]<=>[c] | D-fructose [cytoplasm] → D-fructose [extracellular] | several | - | KLMA_80005 | -
diffusion: D-fructose [e]<=>[c] | D-fructose [extracellular] → D-fructose [cytoplasm] | several | - | KLMA_20638 | -
diffusion: D-fructose [e]<=>[c] | D-fructose [cytoplasm] → D-fructose [extracellular] | several | - | KLMA_20638 | -
diffusion: D-fructose [e]<=>[c] | D-fructose [extracellular] → D-fructose [cytoplasm] | several | - | KLMA_50363 | -
diffusion: D-fructose [e]<=>[c] | D-fructose [cytoplasm] → D-fructose [extracellular] | several | - | KLMA_50363 | -
diffusion: D-fructose [e]<=>[c] | D-fructose [extracellular] → D-fructose [cytoplasm] | several | - | KLMA_10545 | -
diffusion: D-fructose [e]<=>[c] | D-fructose [cytoplasm] → D-fructose [extracellular] | several | - | KLMA_10545 | -
diffusion: D-fructose [e]<=>[c] | D-fructose [extracellular] → D-fructose [cytoplasm] | several | - | KLMA_50364 | -
diffusion: D-fructose [e]<=>[c] | D-fructose [cytoplasm] → D-fructose [extracellular] | several | - | KLMA_50364 | -
diffusion: D-fructose [e]<=>[c] | D-fructose [extracellular] → D-fructose [cytoplasm] | several | - | KLMA_60507 | -
diffusion: D-fructose [e]<=>[c] | D-fructose [cytoplasm] → D-fructose [extracellular] | several | - | KLMA_60507 | -
diffusion: D-fructose [e]<=>[c] | D-fructose [extracellular] → D-fructose [cytoplasm] | several | - | KLMA_30607 | -
diffusion: D-fructose [e]<=>[c] | D-fructose [cytoplasm] → D-fructose [extracellular] | several | - | KLMA_30607 | -
diffusion: D-fructose [e]<=>[c] | D-fructose [extracellular] → D-fructose [cytoplasm] | several | - | KLMA_60180 | -
diffusion: D-fructose [e]<=>[c] | D-fructose [cytoplasm] → D-fructose [extracellular] | several | - | KLMA_60180 | -
diffusion: D-fructose [e]<=>[c] | D-fructose [extracellular] → D-fructose [cytoplasm] | several | - | KLMA_40096 | -
diffusion: D-fructose [e]<=>[c] | D-fructose [cytoplasm] → D-fructose [extracellular] | several | - | KLMA_40096 | -
diffusion: D-fructose [e]<=>[c] | D-fructose [extracellular] → D-fructose [cytoplasm] | several | - | KLMA_20544 | -
diffusion: D-fructose [e]<=>[c] | D-fructose [cytoplasm] → D-fructose [extracellular] | several | - | KLMA_20544 | -
diffusion: D-fructose [e]<=>[c] | D-fructose [extracellular] → D-fructose [cytoplasm] | several | - | KLMA_70145 | -
diffusion: D-fructose [e]<=>[c] | D-fructose [cytoplasm] → D-fructose [extracellular] | several | - | KLMA_70145 | -
diffusion: D-fructose [e]<=>[c] | D-fructose [extracellular] → D-fructose [cytoplasm] | several | - | KLMA_80101 | -
diffusion: D-fructose [e]<=>[c] | D-fructose [cytoplasm] → D-fructose [extracellular] | several | - | KLMA_80101 | -
diffusion: D-fructose [e]<=>[c] | D-fructose [extracellular] → D-fructose [cytoplasm] | several | - | KLMA_10546 | -
diffusion: D-fructose [e]<=>[c] | D-fructose [cytoplasm] → D-fructose [extracellular] | several | - | KLMA_10546 | -
diffusion: D-fructose [e]<=>[c] | D-fructose [extracellular] → D-fructose [cytoplasm] | several | - | KLMA_10547 | -
diffusion: D-fructose [e]<=>[c] | D-fructose [cytoplasm] → D-fructose [extracellular] | several | - | KLMA_10547 | -
diffusion: D-fructose [e]<=>[c] | D-fructose [extracellular] → D-fructose [cytoplasm] | several | - | KLMA_50032 | -
diffusion: D-fructose [e]<=>[c] | D-fructose [cytoplasm] → D-fructose [extracellular] | several | - | KLMA_50032 | -
diffusion: D-fructose [e]<=>[c] | D-fructose [extracellular] → D-fructose [cytoplasm] | several | - | KLMA_80389 | -
diffusion: D-fructose [e]<=>[c] | D-fructose [cytoplasm] → D-fructose [extracellular] | several | - | KLMA_80389 | -
diffusion: D-fructose [e]<=>[c] | D-fructose [extracellular] → D-fructose [cytoplasm] | several | - | KLMA_70003 | -
diffusion: D-fructose [e]<=>[c] | D-fructose [cytoplasm] → D-fructose [extracellular] | several | - | KLMA_70003 | -
diffusion: D-fructose [e]<=>[c] | D-fructose [extracellular] → D-fructose [cytoplasm] | several | - | KLMA_80273 | -
diffusion: D-fructose [e]<=>[c] | D-fructose [cytoplasm] → D-fructose [extracellular] | several | - | KLMA_80273 | -
diffusion: D-fructose [e]<=>[c] | D-fructose [extracellular] → D-fructose [cytoplasm] | several | - | KLMA_50360 | -
diffusion: D-fructose [e]<=>[c] | D-fructose [cytoplasm] → D-fructose [extracellular] | several | - | KLMA_50360 | -
diffusion: D-fructose [e]<=>[c] | D-fructose [extracellular] → D-fructose [cytoplasm] | several | - | KLMA_50361 | -
diffusion: D-fructose [e]<=>[c] | D-fructose [cytoplasm] → D-fructose [extracellular] | several | - | KLMA_50361 | -
diffusion: urate [e]<=>[c] | urate [cytoplasm] → urate [extracellular] | several | - | KLMA_20691 | -
antiport: beta-D-fructose vs urate [e]<=>[c] | beta-D-fructose [cytoplasm] + urate [extracellular] → beta-D-fructose [extracellular] + urate [cytoplasm] | several | - | KLMA_50362 | -
diffusion: urate [e]<=>[c] | urate [cytoplasm] → urate [extracellular] | several | - | KLMA_60040 | -
diffusion: urate [e]<=>[c] | urate [extracellular] → urate [cytoplasm] | several | - | KLMA_20691 | -
diffusion: urate [e]<=>[c] | urate [cytoplasm] → urate [extracellular] | several | - | KLMA_20459 | -
diffusion: urate [e]<=>[c] | urate [extracellular] → urate [cytoplasm] | several | - | KLMA_60040 | -
diffusion: urate [e]<=>[c] | urate [cytoplasm] → urate [extracellular] | several | - | KLMA_80367 | -
diffusion: urate [e]<=>[c] | urate [extracellular] → urate [cytoplasm] | several | - | KLMA_20459 | -
diffusion: urate [e]<=>[c] | urate [cytoplasm] → urate [extracellular] | several | - | KLMA_50592 | -
diffusion: urate [e]<=>[c] | urate [extracellular] → urate [cytoplasm] | several | - | KLMA_80367 | -
diffusion: urate [e]<=>[c] | urate [cytoplasm] → urate [extracellular] | several | - | KLMA_10712 | -
diffusion: urate [e]<=>[c] | urate [extracellular] → urate [cytoplasm] | several | - | KLMA_50592 | -
diffusion: urate [e]<=>[c] | urate [cytoplasm] → urate [extracellular] | several | - | KLMA_50274 | -
diffusion: urate [e]<=>[c] | urate [extracellular] → urate [cytoplasm] | several | - | KLMA_10712 | -
diffusion: urate [e]<=>[c] | urate [extracellular] → urate [cytoplasm] | several | - | KLMA_50274 | -
diffusion: beta-D-fructose [e]<=>[c] | beta-D-fructose [extracellular] → beta-D-fructose [cytoplasm] | several | - | KLMA_50362 | -
diffusion: beta-D-fructose [e]<=>[c] | beta-D-fructose [cytoplasm] → beta-D-fructose [extracellular] | several | - | KLMA_50362 | -
diffusion: beta-D-fructose [e]<=>[c] | beta-D-fructose [extracellular] → beta-D-fructose [cytoplasm] | several | - | KLMA_20402 | -
diffusion: beta-D-fructose [e]<=>[c] | beta-D-fructose [cytoplasm] → beta-D-fructose [extracellular] | several | - | KLMA_20402 | -
diffusion: beta-D-fructose [e]<=>[c] | beta-D-fructose [extracellular] → beta-D-fructose [cytoplasm] | several | - | KLMA_20580 | -
diffusion: beta-D-fructose [e]<=>[c] | beta-D-fructose [cytoplasm] → beta-D-fructose [extracellular] | several | - | KLMA_20580 | -
diffusion: beta-D-fructose [e]<=>[c] | beta-D-fructose [extracellular] → beta-D-fructose [cytoplasm] | several | - | KLMA_70050 | -
diffusion: beta-D-fructose [e]<=>[c] | beta-D-fructose [cytoplasm] → beta-D-fructose [extracellular] | several | - | KLMA_70050 | -
diffusion: beta-D-fructose [e]<=>[c] | beta-D-fructose [extracellular] → beta-D-fructose [cytoplasm] | several | - | KLMA_20830 | -
diffusion: beta-D-fructose [e]<=>[c] | beta-D-fructose [cytoplasm] → beta-D-fructose [extracellular] | several | - | KLMA_20830 | -
diffusion: beta-D-fructose [e]<=>[c] | beta-D-fructose [extracellular] → beta-D-fructose [cytoplasm] | several | - | KLMA_30010 | -
diffusion: beta-D-fructose [e]<=>[c] | beta-D-fructose [cytoplasm] → beta-D-fructose [extracellular] | several | - | KLMA_30010 | -
diffusion: beta-D-fructose [e]<=>[c] | beta-D-fructose [extracellular] → beta-D-fructose [cytoplasm] | several | - | KLMA_30728 | -
diffusion: beta-D-fructose [e]<=>[c] | beta-D-fructose [cytoplasm] → beta-D-fructose [extracellular] | several | - | KLMA_30728 | -
diffusion: beta-D-fructose [e]<=>[c] | beta-D-fructose [extracellular] → beta-D-fructose [cytoplasm] | several | - | KLMA_80005 | -
diffusion: beta-D-fructose [e]<=>[c] | beta-D-fructose [cytoplasm] → beta-D-fructose [extracellular] | several | - | KLMA_80005 | -
diffusion: beta-D-fructose [e]<=>[c] | beta-D-fructose [extracellular] → beta-D-fructose [cytoplasm] | several | - | KLMA_20638 | -
diffusion: beta-D-fructose [e]<=>[c] | beta-D-fructose [cytoplasm] → beta-D-fructose [extracellular] | several | - | KLMA_20638 | -
diffusion: beta-D-fructose [e]<=>[c] | beta-D-fructose [extracellular] → beta-D-fructose [cytoplasm] | several | - | KLMA_50363 | -
diffusion: beta-D-fructose [e]<=>[c] | beta-D-fructose [cytoplasm] → beta-D-fructose [extracellular] | several | - | KLMA_50363 | -
diffusion: beta-D-fructose [e]<=>[c] | beta-D-fructose [extracellular] → beta-D-fructose [cytoplasm] | several | - | KLMA_10545 | -
diffusion: beta-D-fructose [e]<=>[c] | beta-D-fructose [cytoplasm] → beta-D-fructose [extracellular] | several | - | KLMA_10545 | -
diffusion: beta-D-fructose [e]<=>[c] | beta-D-fructose [extracellular] → beta-D-fructose [cytoplasm] | several | - | KLMA_50364 | -
diffusion: beta-D-fructose [e]<=>[c] | beta-D-fructose [cytoplasm] → beta-D-fructose [extracellular] | several | - | KLMA_50364 | -
diffusion: beta-D-fructose [e]<=>[c] | beta-D-fructose [extracellular] → beta-D-fructose [cytoplasm] | several | - | KLMA_60507 | -
diffusion: beta-D-fructose [e]<=>[c] | beta-D-fructose [cytoplasm] → beta-D-fructose [extracellular] | several | - | KLMA_60507 | -
diffusion: beta-D-fructose [e]<=>[c] | beta-D-fructose [extracellular] → beta-D-fructose [cytoplasm] | several | - | KLMA_30607 | -
diffusion: beta-D-fructose [e]<=>[c] | beta-D-fructose [cytoplasm] → beta-D-fructose [extracellular] | several | - | KLMA_30607 | -
diffusion: beta-D-fructose [e]<=>[c] | beta-D-fructose [extracellular] → beta-D-fructose [cytoplasm] | several | - | KLMA_60180 | -
diffusion: beta-D-fructose [e]<=>[c] | beta-D-fructose [cytoplasm] → beta-D-fructose [extracellular] | several | - | KLMA_60180 | -
diffusion: beta-D-fructose [e]<=>[c] | beta-D-fructose [extracellular] → beta-D-fructose [cytoplasm] | several | - | KLMA_40096 | -
diffusion: beta-D-fructose [e]<=>[c] | beta-D-fructose [cytoplasm] → beta-D-fructose [extracellular] | several | - | KLMA_40096 | -
diffusion: beta-D-fructose [e]<=>[c] | beta-D-fructose [extracellular] → beta-D-fructose [cytoplasm] | several | - | KLMA_20544 | -
diffusion: beta-D-fructose [e]<=>[c] | beta-D-fructose [cytoplasm] → beta-D-fructose [extracellular] | several | - | KLMA_20544 | -
diffusion: beta-D-fructose [e]<=>[c] | beta-D-fructose [extracellular] → beta-D-fructose [cytoplasm] | several | - | KLMA_70145 | -
diffusion: beta-D-fructose [e]<=>[c] | beta-D-fructose [cytoplasm] → beta-D-fructose [extracellular] | several | - | KLMA_70145 | -
diffusion: beta-D-fructose [e]<=>[c] | beta-D-fructose [extracellular] → beta-D-fructose [cytoplasm] | several | - | KLMA_80101 | -
diffusion: beta-D-fructose [e]<=>[c] | beta-D-fructose [cytoplasm] → beta-D-fructose [extracellular] | several | - | KLMA_80101 | -
diffusion: beta-D-fructose [e]<=>[c] | beta-D-fructose [extracellular] → beta-D-fructose [cytoplasm] | several | - | KLMA_10546 | -
diffusion: beta-D-fructose [e]<=>[c] | beta-D-fructose [cytoplasm] → beta-D-fructose [extracellular] | several | - | KLMA_10546 | -
diffusion: beta-D-fructose [e]<=>[c] | beta-D-fructose [extracellular] → beta-D-fructose [cytoplasm] | several | - | KLMA_10547 | -
diffusion: beta-D-fructose [e]<=>[c] | beta-D-fructose [cytoplasm] → beta-D-fructose [extracellular] | several | - | KLMA_10547 | -
diffusion: beta-D-fructose [e]<=>[c] | beta-D-fructose [extracellular] → beta-D-fructose [cytoplasm] | several | - | KLMA_50032 | -
diffusion: beta-D-fructose [e]<=>[c] | beta-D-fructose [cytoplasm] → beta-D-fructose [extracellular] | several | - | KLMA_50032 | -
diffusion: beta-D-fructose [e]<=>[c] | beta-D-fructose [extracellular] → beta-D-fructose [cytoplasm] | several | - | KLMA_80389 | -
diffusion: beta-D-fructose [e]<=>[c] | beta-D-fructose [cytoplasm] → beta-D-fructose [extracellular] | several | - | KLMA_80389 | -
diffusion: beta-D-fructose [e]<=>[c] | beta-D-fructose [extracellular] → beta-D-fructose [cytoplasm] | several | - | KLMA_70003 | -
diffusion: beta-D-fructose [e]<=>[c] | beta-D-fructose [cytoplasm] → beta-D-fructose [extracellular] | several | - | KLMA_70003 | -
diffusion: beta-D-fructose [e]<=>[c] | beta-D-fructose [extracellular] → beta-D-fructose [cytoplasm] | several | - | KLMA_80273 | -
diffusion: beta-D-fructose [e]<=>[c] | beta-D-fructose [cytoplasm] → beta-D-fructose [extracellular] | several | - | KLMA_80273 | -
diffusion: beta-D-fructose [e]<=>[c] | beta-D-fructose [extracellular] → beta-D-fructose [cytoplasm] | several | - | KLMA_50360 | -
diffusion: beta-D-fructose [e]<=>[c] | beta-D-fructose [cytoplasm] → beta-D-fructose [extracellular] | several | - | KLMA_50360 | -
diffusion: beta-D-fructose [e]<=>[c] | beta-D-fructose [extracellular] → beta-D-fructose [cytoplasm] | several | - | KLMA_50361 | -
diffusion: beta-D-fructose [e]<=>[c] | beta-D-fructose [cytoplasm] → beta-D-fructose [extracellular] | several | - | KLMA_50361 | -
symport: beta-D-glucose, H+ [e]<=>[c] | H+ [extracellular] + beta-D-glucose [extracellular] → H+ [cytoplasm] + beta-D-glucose [cytoplasm] | several | - | KLMA_50362 | -
symport: beta-D-glucose, H+ [e]<=>[c] | H+ [cytoplasm] + beta-D-glucose [cytoplasm] → H+ [extracellular] + beta-D-glucose [extracellular] | several | - | KLMA_50362 | -
symport: beta-D-glucose, H+ [e]<=>[c] | H+ [extracellular] + beta-D-glucose [extracellular] → H+ [cytoplasm] + beta-D-glucose [cytoplasm] | several | - | KLMA_20402 | -
symport: beta-D-glucose, H+ [e]<=>[c] | H+ [cytoplasm] + beta-D-glucose [cytoplasm] → H+ [extracellular] + beta-D-glucose [extracellular] | several | - | KLMA_20402 | -
symport: beta-D-glucose, H+ [e]<=>[c] | H+ [extracellular] + beta-D-glucose [extracellular] → H+ [cytoplasm] + beta-D-glucose [cytoplasm] | several | - | KLMA_20580 | -
symport: beta-D-glucose, H+ [e]<=>[c] | H+ [cytoplasm] + beta-D-glucose [cytoplasm] → H+ [extracellular] + beta-D-glucose [extracellular] | several | - | KLMA_20580 | -
symport: beta-D-glucose, H+ [e]<=>[c] | H+ [extracellular] + beta-D-glucose [extracellular] → H+ [cytoplasm] + beta-D-glucose [cytoplasm] | several | - | KLMA_70050 | -
symport: beta-D-glucose, H+ [e]<=>[c] | H+ [cytoplasm] + beta-D-glucose [cytoplasm] → H+ [extracellular] + beta-D-glucose [extracellular] | several | - | KLMA_70050 | -
symport: beta-D-glucose, H+ [e]<=>[c] | H+ [extracellular] + beta-D-glucose [extracellular] → H+ [cytoplasm] + beta-D-glucose [cytoplasm] | several | - | KLMA_20830 | -
symport: beta-D-glucose, H+ [e]<=>[c] | H+ [cytoplasm] + beta-D-glucose [cytoplasm] → H+ [extracellular] + beta-D-glucose [extracellular] | several | - | KLMA_20830 | -
symport: beta-D-glucose, H+ [e]<=>[c] | H+ [extracellular] + beta-D-glucose [extracellular] → H+ [cytoplasm] + beta-D-glucose [cytoplasm] | several | - | KLMA_30010 | -
symport: beta-D-glucose, H+ [e]<=>[c] | H+ [cytoplasm] + beta-D-glucose [cytoplasm] → H+ [extracellular] + beta-D-glucose [extracellular] | several | - | KLMA_30010 | -
symport: beta-D-glucose, H+ [e]<=>[c] | H+ [extracellular] + beta-D-glucose [extracellular] → H+ [cytoplasm] + beta-D-glucose [cytoplasm] | several | - | KLMA_30728 | -
symport: beta-D-glucose, H+ [e]<=>[c] | H+ [cytoplasm] + beta-D-glucose [cytoplasm] → H+ [extracellular] + beta-D-glucose [extracellular] | several | - | KLMA_30728 | -
symport: beta-D-glucose, H+ [e]<=>[c] | H+ [extracellular] + beta-D-glucose [extracellular] → H+ [cytoplasm] + beta-D-glucose [cytoplasm] | several | - | KLMA_80005 | -
symport: beta-D-glucose, H+ [e]<=>[c] | H+ [cytoplasm] + beta-D-glucose [cytoplasm] → H+ [extracellular] + beta-D-glucose [extracellular] | several | - | KLMA_80005 | -
symport: beta-D-glucose, H+ [e]<=>[c] | H+ [extracellular] + beta-D-glucose [extracellular] → H+ [cytoplasm] + beta-D-glucose [cytoplasm] | several | - | KLMA_20638 | -
symport: beta-D-glucose, H+ [e]<=>[c] | H+ [cytoplasm] + beta-D-glucose [cytoplasm] → H+ [extracellular] + beta-D-glucose [extracellular] | several | - | KLMA_20638 | -
symport: beta-D-glucose, H+ [e]<=>[c] | H+ [extracellular] + beta-D-glucose [extracellular] → H+ [cytoplasm] + beta-D-glucose [cytoplasm] | several | - | KLMA_50363 | -
symport: beta-D-glucose, H+ [e]<=>[c] | H+ [cytoplasm] + beta-D-glucose [cytoplasm] → H+ [extracellular] + beta-D-glucose [extracellular] | several | - | KLMA_50363 | -
symport: beta-D-glucose, H+ [e]<=>[c] | H+ [extracellular] + beta-D-glucose [extracellular] → H+ [cytoplasm] + beta-D-glucose [cytoplasm] | several | - | KLMA_10545 | -
symport: beta-D-glucose, H+ [e]<=>[c] | H+ [cytoplasm] + beta-D-glucose [cytoplasm] → H+ [extracellular] + beta-D-glucose [extracellular] | several | - | KLMA_10545 | -
symport: beta-D-glucose, H+ [e]<=>[c] | H+ [extracellular] + beta-D-glucose [extracellular] → H+ [cytoplasm] + beta-D-glucose [cytoplasm] | several | - | KLMA_50364 | -
symport: beta-D-glucose, H+ [e]<=>[c] | H+ [cytoplasm] + beta-D-glucose [cytoplasm] → H+ [extracellular] + beta-D-glucose [extracellular] | several | - | KLMA_50364 | -
symport: beta-D-glucose, H+ [e]<=>[c] | H+ [extracellular] + beta-D-glucose [extracellular] → H+ [cytoplasm] + beta-D-glucose [cytoplasm] | several | - | KLMA_60507 | -
symport: beta-D-glucose, H+ [e]<=>[c] | H+ [cytoplasm] + beta-D-glucose [cytoplasm] → H+ [extracellular] + beta-D-glucose [extracellular] | several | - | KLMA_60507 | -
symport: beta-D-glucose, H+ [e]<=>[c] | H+ [extracellular] + beta-D-glucose [extracellular] → H+ [cytoplasm] + beta-D-glucose [cytoplasm] | several | - | KLMA_30607 | -
symport: beta-D-glucose, H+ [e]<=>[c] | H+ [cytoplasm] + beta-D-glucose [cytoplasm] → H+ [extracellular] + beta-D-glucose [extracellular] | several | - | KLMA_30607 | -
symport: beta-D-glucose, H+ [e]<=>[c] | H+ [extracellular] + beta-D-glucose [extracellular] → H+ [cytoplasm] + beta-D-glucose [cytoplasm] | several | - | KLMA_60180 | -
symport: beta-D-glucose, H+ [e]<=>[c] | H+ [cytoplasm] + beta-D-glucose [cytoplasm] → H+ [extracellular] + beta-D-glucose [extracellular] | several | - | KLMA_60180 | -
symport: beta-D-glucose, H+ [e]<=>[c] | H+ [extracellular] + beta-D-glucose [extracellular] → H+ [cytoplasm] + beta-D-glucose [cytoplasm] | several | - | KLMA_70145 | -
symport: beta-D-glucose, H+ [e]<=>[c] | H+ [cytoplasm] + beta-D-glucose [cytoplasm] → H+ [extracellular] + beta-D-glucose [extracellular] | several | - | KLMA_70145 | -
symport: beta-D-glucose, H+ [e]<=>[c] | H+ [extracellular] + beta-D-glucose [extracellular] → H+ [cytoplasm] + beta-D-glucose [cytoplasm] | several | - | KLMA_80101 | -
symport: beta-D-glucose, H+ [e]<=>[c] | H+ [cytoplasm] + beta-D-glucose [cytoplasm] → H+ [extracellular] + beta-D-glucose [extracellular] | several | - | KLMA_80101 | -
symport: beta-D-glucose, H+ [e]<=>[c] | H+ [extracellular] + beta-D-glucose [extracellular] → H+ [cytoplasm] + beta-D-glucose [cytoplasm] | several | - | KLMA_10546 | -
symport: beta-D-glucose, H+ [e]<=>[c] | H+ [cytoplasm] + beta-D-glucose [cytoplasm] → H+ [extracellular] + beta-D-glucose [extracellular] | several | - | KLMA_10546 | -
symport: beta-D-glucose, H+ [e]<=>[c] | H+ [extracellular] + beta-D-glucose [extracellular] → H+ [cytoplasm] + beta-D-glucose [cytoplasm] | several | - | KLMA_10547 | -
symport: beta-D-glucose, H+ [e]<=>[c] | H+ [cytoplasm] + beta-D-glucose [cytoplasm] → H+ [extracellular] + beta-D-glucose [extracellular] | several | - | KLMA_10547 | -
symport: beta-D-glucose, H+ [e]<=>[c] | H+ [extracellular] + beta-D-glucose [extracellular] → H+ [cytoplasm] + beta-D-glucose [cytoplasm] | several | - | KLMA_50032 | -
symport: beta-D-glucose, H+ [e]<=>[c] | H+ [cytoplasm] + beta-D-glucose [cytoplasm] → H+ [extracellular] + beta-D-glucose [extracellular] | several | - | KLMA_50032 | -
symport: beta-D-glucose, H+ [e]<=>[c] | H+ [extracellular] + beta-D-glucose [extracellular] → H+ [cytoplasm] + beta-D-glucose [cytoplasm] | several | - | KLMA_80389 | -
symport: beta-D-glucose, H+ [e]<=>[c] | H+ [cytoplasm] + beta-D-glucose [cytoplasm] → H+ [extracellular] + beta-D-glucose [extracellular] | several | - | KLMA_80389 | -
symport: beta-D-glucose, H+ [e]<=>[c] | H+ [extracellular] + beta-D-glucose [extracellular] → H+ [cytoplasm] + beta-D-glucose [cytoplasm] | several | - | KLMA_70003 | -
symport: beta-D-glucose, H+ [e]<=>[c] | H+ [cytoplasm] + beta-D-glucose [cytoplasm] → H+ [extracellular] + beta-D-glucose [extracellular] | several | - | KLMA_70003 | -
symport: beta-D-glucose, H+ [e]<=>[c] | H+ [extracellular] + beta-D-glucose [extracellular] → H+ [cytoplasm] + beta-D-glucose [cytoplasm] | several | - | KLMA_80273 | -
symport: beta-D-glucose, H+ [e]<=>[c] | H+ [cytoplasm] + beta-D-glucose [cytoplasm] → H+ [extracellular] + beta-D-glucose [extracellular] | several | - | KLMA_80273 | -
symport: beta-D-glucose, H+ [e]<=>[c] | H+ [extracellular] + beta-D-glucose [extracellular] → H+ [cytoplasm] + beta-D-glucose [cytoplasm] | several | - | KLMA_50360 | -
symport: beta-D-glucose, H+ [e]<=>[c] | H+ [cytoplasm] + beta-D-glucose [cytoplasm] → H+ [extracellular] + beta-D-glucose [extracellular] | several | - | KLMA_50360 | -
symport: beta-D-glucose, H+ [e]<=>[c] | H+ [extracellular] + beta-D-glucose [extracellular] → H+ [cytoplasm] + beta-D-glucose [cytoplasm] | several | - | KLMA_50361 | -
symport: beta-D-glucose, H+ [e]<=>[c] | H+ [cytoplasm] + beta-D-glucose [cytoplasm] → H+ [extracellular] + beta-D-glucose [extracellular] | several | - | KLMA_50361 | -